One subsystem of Leaf61 (apachecolab/GEM-Generation-Pipeline), a genome-scale metabolic model of an organism or community that the file does not name: 14 reactions and 10 genes.

1. Beta-glucosidase, EC 3.2.1.21, 3.2.1.74
   Cellobiose + H_2O <-> 2 D-Glucose  (cytosol)
   Genes: WP_156368714.1 or WP_229205071.1

2. Maltose 6  phosphate glucosidase, EC 3.2.1.122
   H_2O + Maltose 6'-phosphate <-> D-Glucose 6-phosphate + D-Glucose  (cytosol)

3. Alpha,alpha-trehalose-phosphate synthase (UDP-forming), EC 2.4.1.15
   D-Glucose 6-phosphate + UDPglucose -> H+ + Alpha,alpha'-Trehalose 6-phosphate + UDP  (cytosol)
   Genes: WP_056137318.1

4. Trehalose-phosphatase, EC 3.1.3.12
   H_2O + Alpha,alpha'-Trehalose 6-phosphate -> Phosphate + Trehalose  (cytosol)
   Genes: WP_056137316.1 or WP_056137318.1

5. Maltose trehalose isomerase, EC 5.4.99.16
   Trehalose <-> Maltose  (cytosol)
   Genes: WP_056138236.1

6. Alpha glucosidase, EC 3.2.1.20
   H_2O + Maltose -> 2 D-Glucose  (cytosol)
   Genes: WP_056141050.1 or WP_056141062.1

7. Alpha,alpha-trehalase, EC 3.2.1.28
   H_2O + Trehalose -> 2 D-Glucose  (cytosol)
   Genes: WP_056144189.1

8. Beta-fructofuranosidase, EC 3.2.1.26
   H_2O + Sucrose 6-phosphate -> D-Fructose + D-Glucose 6-phosphate  (cytosol)
   Genes: WP_056147370.1 or WP_056147373.1

9. Maltodextrin glucosidase (maltoheptaose), EC 3.2.1.20
   H_2O + Maltoheptaose -> D-Glucose + Maltohexaose  (cytosol)
   Genes: WP_056141050.1 or WP_056141062.1

10. Maltodextrin glucosidase (maltohexaose), EC 3.2.1.20
   H_2O + Maltohexaose -> D-Glucose + Maltopentaose  (cytosol)
   Genes: WP_056141050.1 or WP_056141062.1

11. Maltodextrin glucosidase (maltopentaose), EC 3.2.1.20, 3.2.1.74
   H_2O + Maltopentaose -> D-Glucose + Maltotetraose  (cytosol)
   Genes: WP_056141050.1 or WP_056141062.1

12. Maltodextrin glucosidase (maltotetraose)
   H_2O + Maltotetraose -> D-Glucose + Maltotriose  (cytosol)
   Genes: WP_056141050.1 or WP_056141062.1

13. Maltodextrin glucosidase (maltotriose), EC 3.2.1.20
   H_2O + Maltotriose -> D-Glucose + Maltose  (cytosol)
   Genes: WP_056141050.1 or WP_056141062.1

14. Alpha,alpha-trehalase (periplasm), EC 3.2.1.28
   H_2O + Trehalose -> 2 D-Glucose  (periplasm)
   Genes: WP_056144189.1

Subsystem: Starch and sucrose metabolism